AGORA2 Helicobacter pylori SouthAfrica7: Methionine and cysteine metabolism
Organism: Helicobacter pylori SouthAfrica7
14 reactions and 13 genes.
Reactions are grouped by the subsystem they have in other AGORA2 strains.

reaction | equation | compartment | EC | gene rule | PMID
MCPST: 3-Mercaptopyruvate Sulfurtransferase | hydrogen cyanide + 3-mercaptopyruvate -> H+ + Pyruvate + thiocyanate | cytoplasm | 2.8.1.2 | WP_001155602.1 or WP_000377870.1 or HPSA_RS07185 | -
METSOXR1r: L-methionine-S-oxide reductase, reversible | L-Methionine Sulfoxide + Reduced thioredoxin <-> H2O + L-methionine + Oxidized thioredoxin | cytoplasm | 1.8.4.13, 1.8.4.14 | HPSA_RS01115 | -
METAT: Methionine Adenosyltransferase | ATP + H2O + L-methionine -> S-Adenosyl-L-methionine + phosphate + Diphosphate | cytoplasm | 2.5.1.6 | HPSA_RS00975 | -
AMTH3A3CPT: S-adenosyl-L-methionine:S-adenosyl-L-methionine 3-amino-3-carboxypropyltransferase | 3 S-Adenosyl-L-methionine <-> 3 5-Methylthioadenosine + 4 H+ + Nicotianamine | cytoplasm | - | WP_014534710.1 | -
METSr: 5-MethyltetrahydrofolateL-homocysteine S-methyltransferase | 5-Methyltetrahydrofolate + L-homocysteine <-> H+ + L-methionine + 5,6,7,8-Tetrahydrofolate | cytoplasm | 2.1.1.13 | WP_000852751.1 | -
CYSS3r: cysteine synthase (Thiosulfate) | O-Acetyl-L-serine + Reduced thioredoxin + thiosulfate(2-) <-> Acetate + L-cysteine + H+ + Sulfite + Oxidized thioredoxin | cytoplasm | 2.5.1.47 | WP_014534710.1 | -
CYSDS: Cysteine Desulfhydrase | L-cysteine + H2O -> Hydrogen sulfide + Ammonium + Pyruvate | cytoplasm | 4.4.1.1 | HPSA_RS00550 or WP_001242842.1 | -
CYSS: cysteine synthase | O-Acetyl-L-serine + Hydrogen sulfide -> Acetate + L-cysteine + H+ | cytoplasm | 2.5.1.47 | 907239.3.106_8.peg | -
HMR_6515: 3-Mercaptopyruvate:Cyanide Sulfurtransferase | 3-mercaptopyruvate + Sulfite -> Pyruvate + thiosulfate(2-) | cytoplasm | 2.8.1.2 | HPSA_RS07185 or WP_000377870.1 or WP_001155602.1 | -
RHCCE: S-ribosylhomocysteine cleavage enzyme | S-Ribosyl-L-homocysteine -> 4,5-dihydroxy-2,3-pentanedione + L-homocysteine | cytoplasm | 4.4.1.21 | HPSA_RS00545 | -
CYSTS: Cystathionine Beta-Synthase | L-homocysteine + L-serine -> L-cystathionine + H2O | cytoplasm | 4.2.1.22 | 907239.3.106_8.peg | -
CYSTGL: Cystathionine G-Lyase | L-cystathionine + H2O -> 2-Oxobutanoate + L-cysteine + Ammonium | cytoplasm | 4.4.1.1 | HPSA_RS00550 | -
SERATi: Serine acetyltransferase (EC 2.3.1.30) | Acetyl-CoA + L-serine -> O-Acetyl-L-serine + CoA | cytoplasm | 2.3.1.30 | 907239.3.1350_1.peg | -
r0060: L-Serine Ammonia-Lyase Ec:4.3.1.17 | L-serine -> Ammonium + Pyruvate | cytoplasm | 4.3.1.17 | HPSA_RS00660 and HPSA_RS00660 | -